KBase model GCF_000014345.1: Riboflavin metabolism
Organism: Rickettsia canadensis str. McKiel
8 reactions.
The model file names no subsystems; reactions are grouped by the subsystem or pathway that their identifiers have in BiGG, VMH, KEGG or MetaCyc, so a group may be only a fragment of its pathway.

- 3 H2O + GTP → PPi + Formate + 3 H+ + 2,5-Diamino-6-(5'-phosphoribosylamino)-4-pyrimidineone in the cytosol. GTP 7,8-8,9-dihydrolase (diphosphate-forming) (EC 3.5.4.25), no gene assigned.
- H2O + H+ + 2,5-Diamino-6-(5'-phosphoribosylamino)-4-pyrimidineone → NH3 + 5-Amino-6--5-phosphoribosylaminouracil in the cytosol. 2,5-Diamino-6-hydroxy-4-(5-phosphoribosylamino)-pyrimidine 2-aminohydrolase (EC 3.5.4.26), no gene assigned.
- NADPH + H+ + 5-Amino-6--5-phosphoribosylaminouracil → NADP + 5-Amino-6--5-phosphoribitylaminouracil in the cytosol. 5-amino-6-(5-phosphoribitylamino)uracil:NADP+ 1'-oxidoreductase (EC 1.1.1.193), no gene assigned.
- H2O + 5-Amino-6--5-phosphoribitylaminouracil → Phosphate + 4--1-D-Ribitylamino-5-aminouracil in the cytosol. pyrimidine phosphatase (EC 3.1.3.-, 3.1.3.104), no gene assigned.
- 4--1-D-Ribitylamino-5-aminouracil + 3-4-dihydroxy-2-butanone4-phosphate → 2 H2O + Phosphate + H+ + 6-7-Dimethyl-8--1-D-ribityllumazine in the cytosol. 5-amino-6-(D-ribitylamino)uracil butanedionetransferase (EC 2.5.1.78), no gene assigned.
- H+ + 2 6-7-Dimethyl-8--1-D-ribityllumazine → Riboflavin + 4--1-D-Ribitylamino-5-aminouracil in the cytosol. 6,7-Dimethyl-8-(1-D-ribityl)lumazine:6,7-dimethyl-8-(1-D-ribityl)lumazine 2,3-butanediyltransferase (EC 2.5.1.9), no gene assigned.
- ATP + Riboflavin → ADP + FMN + H+ in the cytosol. ATP:riboflavin 5'-phosphotransferase (EC 2.7.1.26), no gene assigned.
- ATP + FMN → PPi + FAD in the cytosol. ATP:FMN adenylyltransferase (EC 2.7.7.2), no gene assigned.